One subsystem of KB18 (AGStecher/OMM12-Resource), a genome-scale metabolic model of Acutalibacter muris: 4 reactions and 2 genes.

1. ATP:L-xylulose 1-phosphotransferase, EC 2.7.1.5
   ATP + L-Lyxulose → H+ + ADP + L-Xylulose 1-phosphate  (cytosol)
   Genes: QQR31580_1

2. L-xylulose 1-phosphate glycolaldehyde-lyase (glycerone-phosphate-forming), EC 4.1.2.19
   L-Xylulose 1-phosphate ⇌ Glycerone-phosphate + Glycolaldehyde  (cytosol)
   Genes: QQR31582_1

3. L-Rhamnulose-1-phosphate lactaldehyde-lyase, EC 4.1.2.19
   L-Rhamnulose 1-phosphate ⇌ Glycerone-phosphate + L-Lactaldehyde  (cytosol)
   Genes: QQR31582_1

4. ATP:L-rhamnulose 1-phosphotransferase, EC 2.7.1.5
   ATP + L-Rhamnulose → H+ + ADP + L-Rhamnulose 1-phosphate  (cytosol)
   Genes: QQR31580_1

Subsystem: L-rhamnose degradation I